Cardiolipin Biosynthesis CL(15:0/21:0/21:0/a-25:0) (SMP0662728)

Organism: Rattus norvegicus
Category: Metabolite Pathway / Metabolic
Propagated by homology from SMP0222214

Description
Cardiolipin (CL) is an important component of the inner mitochondrial membrane where it constitutes about 20% of the total lipid composition. It is essential for the optimal function of numerous enzymes that are involved in mitochondrial energy metabolism (Wikipedia). Cardiolipin biosynthesis occurs mainly in the mitochondria, but there also exists an alternative synthesis route for CDP-diacylglycerol that takes place in the endoplasmic reticulum. This second route may supplement this pathway. All membrane-localized enzymes are coloured dark green in the image. First, dihydroxyacetone phosphate (or glycerone phosphate) from glycolysis is used by the cytosolic enzyme glycerol-3-phosphate dehydrogenase [NAD(+)] to synthesize sn-glycerol 3-phosphate. Second, the mitochondrial outer membrane enzyme glycerol-3-phosphate acyltransferase esterifies an acyl-group to the sn-1 position of sn-glycerol 3-phosphate to form 1-acyl-sn-glycerol 3-phosphate (lysophosphatidic acid or LPA). Third, the enzyme 1-acyl-sn-glycerol-3-phosphate acyltransferase converts LPA into phosphatidic acid (PA or 1,2-diacyl-sn-glycerol 3-phosphate) by esterifying an acyl-group to the sn-2 position of the glycerol backbone. PA is then transferred to the inner mitochondrial membrane to continue cardiolipin synthesis. Fourth, magnesium-dependent phosphatidate cytidylyltransferase catalyzes the conversion of PA into CDP-diacylglycerol. Fifth, CDP-diacylglycerol--glycerol-3-phosphate 3-phosphatidyltransferase synthesizes phosphatidylglycerophosphate (PGP). Sixth, phosphatidylglycerophosphatase and protein-tyrosine phosphatase dephosphorylates PGP to form phosphatidylglycerol (PG). Last, cardiolipin synthase catalyzes the synthesis of cardiolipin by transferring a phosphatidyl group from a second CDP-diacylglycerol to PG. It requires a divalent metal cation cofactor.

References
PMID 15057822, PMID 22673903, PMID 15489334, PMID 15632090